Vitamin B6 metabolism - Burkholderia multivorans DDS 15A-1
KEGG pathway bmk00750
Organism: Burkholderia multivorans DDS 15A-1 (Prokaryotes > Bacteria > Betaproteobacteria > Burkholderia)
Projected from a reference pathway through KEGG orthologs, so not all of it need apply to this organism.
Class: Metabolism > Metabolism of cofactors and vitamins

## Pyridoxal phosphate biosynthesis, erythrose-4P => pyridoxal-P (module M00124, partly present)
(1) D-Erythrose 4-phosphate <=> 4-Phospho-D-erythronate. Reaction R01825. No gene is listed for this step.
(2) 4-Phospho-D-erythronate <=> 2-Oxo-3-hydroxy-4-phosphobutanoate. Reaction R04210. No gene is listed for this step.
(3) 2-Oxo-3-hydroxy-4-phosphobutanoate <=> O-Phospho-4-hydroxy-L-threonine. O-Phospho-4-hydroxy-L-threonine + 2-Oxoglutarate <=> 2-Oxo-3-hydroxy-4-phosphobutanoate + L-Glutamate (R05085, EC 2.6.1.52). Catalysed by phosphoserine aminotransferase: serC (DM80_601).
(4) O-Phospho-4-hydroxy-L-threonine => 2-Amino-3-oxo-4-phosphonooxybutyrate. O-Phospho-4-hydroxy-L-threonine + NAD+ <=> 2-Amino-3-oxo-4-phosphonooxybutyrate + NADH + H+ (R05681, EC 1.1.1.262). Catalysed by 4-hydroxythreonine-4-phosphate dehydrogenase: pdxA (DM80_2206).
(5) 2-Amino-3-oxo-4-phosphonooxybutyrate => 3-Amino-2-oxopropyl phosphate. 2-Amino-3-oxo-4-phosphonooxybutyrate <=> 3-Amino-2-oxopropyl phosphate + CO2 (R07406, EC 1.1.1.262). Catalysed by 4-hydroxythreonine-4-phosphate dehydrogenase: pdxA.
(6) 3-Amino-2-oxopropyl phosphate => Pyridoxine phosphate. 3-Amino-2-oxopropyl phosphate + 1-Deoxy-D-xylulose 5-phosphate <=> Pyridoxine phosphate + Orthophosphate + 2 H2O (R05838, EC 2.6.99.2). Catalysed by pyridoxine 5-phosphate synthase: pdxJ (DM80_504).
(7) Pyridoxine phosphate => Pyridoxal phosphate. Pyridoxine phosphate + Oxygen <=> Hydrogen peroxide + Pyridoxal phosphate (R00278, EC 1.4.3.5). Catalysed by pyridoxamine 5'-phosphate oxidase: pdxH (DM80_2396).

## Further reactions
* O-Phospho-4-hydroxy-L-threonine => 4-Hydroxy-L-threonine. O-Phospho-4-hydroxy-L-threonine + H2O <=> 4-Hydroxy-L-threonine + Orthophosphate (R05086, EC 4.2.3.1). Catalysed by threonine synthase: thrC (DM80_3173).
* Pyridoxine <=> Pyridoxal. Pyridoxine + NADP+ <=> Pyridoxal + NADPH + H+ (R01708, EC 1.1.1.65). Catalysed by pyridoxine 4-dehydrogenase: DM80_318.
* Pyridoxal => Pyridoxal phosphate. ATP + Pyridoxal <=> ADP + Pyridoxal phosphate (R00174, EC 2.7.1.35). Catalysed by pyridoxine kinase: DM80_470.
* Pyridoxine <=> Pyridoxal. Pyridoxine + Oxygen <=> Pyridoxal + Hydrogen peroxide (R01711, EC 1.4.3.5). Catalysed by pyridoxamine 5'-phosphate oxidase: pdxH.
* Pyridoxine => Pyridoxine phosphate. ATP + Pyridoxine <=> ADP + Pyridoxine phosphate (R01909, EC 2.7.1.35). Catalysed by pyridoxine kinase: DM80_470.
* Pyridoxamine phosphate => Pyridoxal phosphate. Pyridoxamine phosphate + H2O + Oxygen <=> Pyridoxal phosphate + Ammonia + Hydrogen peroxide (R00277, EC 1.4.3.5). Catalysed by pyridoxamine 5'-phosphate oxidase: pdxH.
* Pyridoxamine <=> Pyridoxal. Pyridoxamine + H2O + Oxygen <=> Pyridoxal + Ammonia + Hydrogen peroxide (R01710, EC 1.4.3.5). Catalysed by pyridoxamine 5'-phosphate oxidase: pdxH.
* Pyridoxamine => Pyridoxamine phosphate. ATP + Pyridoxamine <=> ADP + Pyridoxamine phosphate (R02493, EC 2.7.1.35). Catalysed by pyridoxine kinase: DM80_470.
